blankName (saracardoso/Metabolic_Models): Biopterin metabolism
Organism: Homo sapiens
27 reactions and 12 genes.

1. MAR04160, EC 3.5.4.16
   GTP + H2O → 6-[(1S,2R)-1,2-dihydroxy-3-triphosphooxypropyl]-7,8-dihydropterin + formate + H+  (cytosol)
   Genes: GCH1
   Evidence: PMID 10727395

2. MAR04163, EC 4.2.3.12
   6-[(1S,2R)-1,2-dihydroxy-3-triphosphooxypropyl]-7,8-dihydropterin → 6-pyruvoyltetrahydropterin + triphosphate  (cytosol)
   Genes: PTS
   Evidence: PMID 7493990 Closed in the default model.

3. MAR04165, EC 1.1.1.153
   6-pyruvoyltetrahydropterin + 2 H+ + 2 NADPH → 2 NADP+ + tetrahydrobiopterin  (cytosol)
   Genes: SPR Closed in the default model.

4. MAR04523, EC 1.5.1.34
   dihydrobiopterin + H+ + NADPH ⇌ NADP+ + tetrahydrobiopterin  (cytosol)
   Genes: QDPR
   Evidence: PMID 7317032

5. L-Tryptophan, Tetrahydrobiopterin:Oxygen Oxidoreductase (5-Hydroxylating), EC 1.14.16.4
   O2 + tetrahydrobiopterin + tryptophan → 5-hydroxy-L-tryptophan + dihydrobiopterin + H2O  (cytosol)
   Genes: TPH1 or TPH2

6. MAR08740
   5-methyl-THF + dihydrobiopterin → 5,10-methylene-THF + H+ + tetrahydrobiopterin  (cytosol) Closed in the default model.

7. MAR04166, EC 1.1.1.153, 1.1.1.220
   6-pyruvoyltetrahydropterin + H+ + NADPH → 6-lactoyl-5,6,7,8-tetrahydropterin + NADP+  (cytosol)
   Genes: SPR
   Evidence: PMID 1883349, 2511841 Closed in the default model.

8. MAR04167, EC 1.1.1.153
   6-lactoyl-5,6,7,8-tetrahydropterin + H+ + NADPH → NADP+ + tetrahydrobiopterin  (cytosol)
   Genes: SPR
   Evidence: PMID 1883349 Closed in the default model.

9. MAR04816, EC 3.1.3.1
   6-[(1S,2R)-1,2-dihydroxy-3-triphosphooxypropyl]-7,8-dihydropterin + 3 H2O → dihydroneopterin + 2 H+ + 3 Pi  (cytosol)
   Genes: ALPL or ALPP or ALPG or ALPI
   Evidence: PMID 1730777

10. MAR04817, EC 3.5.4.16
   2,5-diamino-6-(5-triphosphoryl-3,4-trihydroxy-2-oxopentyl)-amino-4-oxopyrimidine ⇌ 6-[(1S,2R)-1,2-dihydroxy-3-triphosphooxypropyl]-7,8-dihydropterin + H2O  (cytosol)
   Genes: GCH1
   Evidence: PMID 10727395

11. MAR04833, EC 3.5.4.16
   2,5-diaminopyrimidine nucleoside triphosphate + formate + H+ ⇌ formamidopyrimidine nucleoside triphosphate + H2O  (cytosol)
   Genes: GCH1
   Evidence: PMID 10727395

12. MAR04162, EC 3.5.4.16
   GTP + H2O → 6-[(1S,2R)-1,2-dihydroxy-3-triphosphooxypropyl]-7,8-dihydropterin + formate + H+  (nucleus)
   Genes: GCH1
   Evidence: PMID 10727395

13. MAR04818, EC 3.5.4.16
   2,5-diamino-6-(5-triphosphoryl-3,4-trihydroxy-2-oxopentyl)-amino-4-oxopyrimidine ⇌ 6-[(1S,2R)-1,2-dihydroxy-3-triphosphooxypropyl]-7,8-dihydropterin + H2O  (nucleus)
   Genes: GCH1
   Evidence: PMID 10727395

14. MAR08738, EC 4.2.3.12
   6-[(1S,2R)-1,2-dihydroxy-3-triphosphooxypropyl]-7,8-dihydropterin → 6-pyruvoyltetrahydropterin + triphosphate  (nucleus)
   Genes: PTS

15. MAR08739, EC 1.1.1.153
   6-pyruvoyltetrahydropterin + 2 H+ + 2 NADPH → 2 NADP+ + tetrahydrobiopterin  (nucleus)
   Genes: SPR

16. MAR04834, EC 3.5.4.16
   2,5-diaminopyrimidine nucleoside triphosphate + formate + H+ ⇌ formamidopyrimidine nucleoside triphosphate + H2O  (nucleus)
   Genes: GCH1
   Evidence: PMID 10727395

17. MAR04169, EC 3.5.4.16
   GTP + H2O → formamidopyrimidine nucleoside triphosphate  (cytosol)
   Genes: GCH1
   Evidence: PMID 10727395

18. MAR04170, EC 3.5.4.16
   GTP + H2O → formamidopyrimidine nucleoside triphosphate  (nucleus)
   Genes: GCH1
   Evidence: PMID 10727395

19. MAR04539, EC 4.2.1.96
   4alpha-hydroxytetrahydrobiopterin → H2O + O2-4a-cyclic-tetrahydrobiopterin  (cytosol)
   Genes: PCBD2 or PCBD1
   Evidence: PMID 10727395, 8921004, 10727395, 10727395, 10727395 Closed in the default model.

20. MAR04541, EC 4.2.1.96
   O2-4a-cyclic-tetrahydrobiopterin → quinonoid dihydrobiopterin  (cytosol)
   Genes: PCBD2 or PCBD1 Closed in the default model.

21. MAR04543, EC 4.2.1.96
   4alpha-hydroxytetrahydrobiopterin ⇌ H2O + quinonoid dihydrobiopterin  (cytosol)
   Genes: PCBD2 or PCBD1
   Evidence: PMID 1988938, 1355046, 10727395

22. MAR04540, EC 4.2.1.96
   4alpha-hydroxytetrahydrobiopterin → H2O + O2-4a-cyclic-tetrahydrobiopterin  (nucleus)
   Genes: PCBD2 or PCBD1
   Evidence: PMID 10727395, 8921004, 10727395, 10727395, 10727395 Closed in the default model.

23. MAR04542, EC 4.2.1.96
   O2-4a-cyclic-tetrahydrobiopterin → quinonoid dihydrobiopterin  (nucleus)
   Genes: PCBD2 or PCBD1
   Evidence: PMID 8921004 Closed in the default model.

24. MAR04544, EC 4.2.1.96
   4alpha-hydroxytetrahydrobiopterin → H2O + quinonoid dihydrobiopterin  (nucleus)
   Genes: PCBD2 or PCBD1
   Evidence: PMID 1988938, 1355046, 10727395 Closed in the default model.

25. MAR04835, EC 3.5.4.16
   2,5-diamino-6-(5-triphosphoryl-3,4-trihydroxy-2-oxopentyl)-amino-4-oxopyrimidine ⇌ 2,5-diaminopyrimidine nucleoside triphosphate  (cytosol)
   Genes: GCH1
   Evidence: PMID 10727395

26. MAR04836, EC 3.5.4.16
   2,5-diamino-6-(5-triphosphoryl-3,4-trihydroxy-2-oxopentyl)-amino-4-oxopyrimidine ⇌ 2,5-diaminopyrimidine nucleoside triphosphate  (nucleus)
   Genes: GCH1
   Evidence: PMID 10727395

27. MAR08538, EC 4.2.1.96
   4alpha-hydroxytetrahydrobiopterin → dihydrobiopterin + H2O  (cytosol)
   Genes: PCBD2 or PCBD1 Closed in the default model.